One subsystem of Path2Models BMID000000142406, a genome-scale metabolic model of Escherichia coli (strain ATCC 33849 / DSM 4235 / NCIB 12045 / K12 / DH1): 24 reactions and 29 genes.
The model assigns no subsystems; reactions are grouped by the KEGG pathway of their KEGG reaction, so a group may be only a fragment of its pathway. Arrows are two-way because the pipeline did not curate directions.

- H2O + citraconate(2-) <=> D-erythro-3-methylmalate(2-) in the intracellular. R03898 (EC 4.2.1.35), encoded by EcDH1_3526 or EcDH1_3527.
- NADH(2-) + CO(2) + 2-oxobutanoate <=> D-erythro-3-methylmalate(2-) + NAD(+) in the intracellular. (2R,3S)-3-methylmalate:NAD+ oxidoreductase (EC 1.1.1.85, 1.1.1.n5), encoded by EcDH1_3525.
- H(+) + NADH(2-) + (2S)-2-isopropyl-3-oxosuccinate(2-) <=> NAD(+) + (2R,3S)-3-isopropylmalate(2-) in the intracellular. 3-Isopropylmalate:NAD+ oxidoreductase (EC 1.1.1.85), encoded by EcDH1_3525 or MetaCyc_GJMW_3603_MONOMER.
- (2R,3S)-3-isopropylmalate(2-) <=> 2-isopropylmaleate(2-) + H2O in the intracellular. 3-Isopropylmalate hydro-lyase (EC 4.2.1.33), encoded by EcDH1_3526 or EcDH1_3527 or MetaCyc_GJMW_3604_MONOMER or MetaCyc_GJMW_3605_MONOMER.
- (2S)-2-isopropylmalate(2-) <=> 2-isopropylmaleate(2-) + H2O in the intracellular. 2-Isopropylmalate hydro-lyase (EC 4.2.1.33), encoded by EcDH1_3526 or EcDH1_3527 or MetaCyc_GJMW_3604_MONOMER or MetaCyc_GJMW_3605_MONOMER.
- H(+) + NADH(2-) + NH4(+) + 4-methyl-2-oxopentanoate <=> L-leucine zwitterion + H2O + NAD(+) in the intracellular. L-leucine:NAD+ oxidoreductase (deaminating) (EC 1.4.1.9), encoded by EcDH1_4206.
- 4-methyl-2-oxopentanoate + L-glutamate <=> L-leucine zwitterion + 2-oxoglutarate in the intracellular. L-Leucine:2-oxoglutarate aminotransferase (EC 2.6.1.42, 2.6.1.6, 2.6.1.67), encoded by EcDH1_4206 or MetaCyc_GJMW_4313_MONOMER.
- 3-methyl-2-oxobutanoate + L-glutamate <=> L-valine zwitterion + 2-oxoglutarate in the intracellular. L-Valine:2-oxoglutarate aminotransferase (EC 2.6.1.42, 2.6.1.6), encoded by EcDH1_4206 or EcDH1_0138 or EcDH1_1366 or MetaCyc_GJMW_4313_MONOMER.
- 2-oxoglutarate + L-isoleucine zwitterion <=> (S)-3-methyl-2-oxovalerate + L-glutamate in the intracellular. L-Isoleucine:2-oxoglutarate aminotransferase (EC 2.6.1.42, 2.6.1.67), encoded by EcDH1_4206 or MetaCyc_GJMW_4313_MONOMER.
- H2O + (S)-3-methyl-2-oxovalerate <=> (2R,3R)-2,3-dihydroxy-3-methylpentanoate in the intracellular. (R)-2,3-Dihydroxy-3-methylpentanoate hydro-lyase (EC 4.2.1.9), encoded by EcDH1_4205 or MetaCyc_GJMW_3406_MONOMER or MetaCyc_GJMW_3784_MONOMER or MetaCyc_GJMW_4312_MONOMER.
- H(+) + (R)-3-hydroxy-3-methyl-2-oxopentanoate + NADPH <=> (2R,3R)-2,3-dihydroxy-3-methylpentanoate + NADP(+) in the intracellular. (R)-2,3-Dihydroxy-3-methylpentanoate:NADP+ oxidoreductase (isomerizing) (EC 1.1.1.86), encoded by EcDH1_4202.
- H(+) + 3-hydroxy-3-methyl-2-oxobutanoate + NADPH <=> NADP(+) + 2,3-dihydroxy-3-methylbutanoate in the intracellular. (R)-2,3-Dihydroxy-3-methylbutanoate:NADP+ oxidoreductase (isomerizing) (EC 1.1.1.86), encoded by EcDH1_4202.
- 2,3-dihydroxy-3-methylbutanoate <=> H2O + 3-methyl-2-oxobutanoate in the intracellular. 2,3-Dihydroxy-3-methylbutanoate hydro-lyase (EC 4.2.1.9), encoded by EcDH1_4205 or MetaCyc_GJMW_3406_MONOMER or MetaCyc_GJMW_3784_MONOMER or MetaCyc_GJMW_4312_MONOMER.
- H2O + acetyl-CoA(4-) + 3-methyl-2-oxobutanoate <=> H(+) + CoA + (2S)-2-isopropylmalate(2-) in the intracellular. acetyl-CoA:3-methyl-2-oxobutanoate C-acetyltransferase (thioester-hydrolysing, carboxymethyl-forming) (EC 2.3.3.13, 4.1.3.12), encoded by EcDH1_3524 or MetaCyc_GJMW_3602_MONOMER.
- 3-methyl-2-oxobutanoate + L-alanine zwitterion <=> L-valine zwitterion + pyruvate in the intracellular. L-Valine:pyruvate aminotransferase (EC 2.6.1.66), encoded by EcDH1_0138 or EcDH1_1366 or EcDH1_4206.
- H(+) + 2-oxobutanoate + pyruvate <=> (S)-2-hydroxy-2-ethyl-3-oxobutanoate + CO(2) in the intracellular. pyruvate:2-oxobutanoate acetaldehydetransferase (decarboxylating) (EC 2.2.1.6, 4.1.3.18), encoded by EcDH1_0032 or EcDH1_0033 or EcDH1_3521 or EcDH1_3522 or EcDH1_4207 or MetaCyc_GJMW_3600_MONOMER.
- (S)-2-hydroxy-2-ethyl-3-oxobutanoate <=> (R)-3-hydroxy-3-methyl-2-oxopentanoate in the intracellular. (S)-2-Aceto-2-hydroxybutanoate:NADP+ oxidoreductase (isomerizing) (EC 1.1.1.86, 5.4.99.3), encoded by EcDH1_4202.
- H(+) + 2 pyruvate <=> CO(2) + 2-acetyllactate in the intracellular. pyruvate:pyruvate acetaldehydetransferase (decarboxylating) (EC 2.2.1.6, 4.1.3.18), encoded by EcDH1_0032 or EcDH1_0033 or EcDH1_3521 or EcDH1_3522 or EcDH1_4207 or MetaCyc_GJMW_33_MONOMER or MetaCyc_GJMW_3599_MONOMER or MetaCyc_GJMW_4314_MONOMER or MetaCyc_GJMW_3600_MONOMER.
- 3-hydroxy-3-methyl-2-oxobutanoate <=> 2-acetyllactate in the intracellular. 2-Acetolactate methylmutase (EC 1.1.1.86, 5.4.99.3), encoded by EcDH1_4202.
- H(+) + (2S)-2-isopropyl-3-oxosuccinate(2-) <=> CO(2) + 4-methyl-2-oxopentanoate in the intracellular. R01652 (EC 1.1.1.85), encoded by EcDH1_3525.
- H(+) + NADH(2-) + NH4(+) + 3-methyl-2-oxobutanoate <=> L-valine zwitterion + H2O + NAD(+) in the intracellular. L-Valine:NAD+ oxidoreductase(deaminating) (EC 1.4.1.23, 1.4.1.9), encoded by EcDH1_0138 or EcDH1_1366 or EcDH1_4206.
- H2O + L-isoleucine zwitterion + NAD(+) <=> H(+) + NADH(2-) + NH4(+) + (S)-3-methyl-2-oxovalerate in the intracellular. L-Isoleucine:NAD+ oxidoreductase(deaminating) (EC 1.4.1.9), encoded by EcDH1_4206.
- NH4(+) + 2-oxobutanoate <=> L-threonine zwitterion in the intracellular. L-threonine ammonia-lyase (2-oxobutanoate-forming) (EC 4.3.1.19), encoded by EcDH1_0586 or EcDH1_4204 or MetaCyc_GJMW_4311_MONOMER.
- H2O + citraconate(2-) <=> D-citramalate(2-) in the intracellular. (R)-2-Methylmalate hydro-lyase (EC 4.2.1.35), encoded by EcDH1_3526 or EcDH1_3527.

Genes: EcDH1_0586, EcDH1_4204, MetaCyc_GJMW_4311_MONOMER, EcDH1_4206, EcDH1_0138, EcDH1_1366, MetaCyc_GJMW_4313_MONOMER, EcDH1_3526, EcDH1_3527, EcDH1_3525, EcDH1_4202, MetaCyc_GJMW_3604_MONOMER, MetaCyc_GJMW_3605_MONOMER, MetaCyc_GJMW_3603_MONOMER, EcDH1_3524, MetaCyc_GJMW_3602_MONOMER, EcDH1_4205, MetaCyc_GJMW_3406_MONOMER, MetaCyc_GJMW_3784_MONOMER, MetaCyc_GJMW_4312_MONOMER, EcDH1_0032, EcDH1_0033, EcDH1_3521, EcDH1_3522, EcDH1_4207, MetaCyc_GJMW_3600_MONOMER, MetaCyc_GJMW_33_MONOMER, MetaCyc_GJMW_3599_MONOMER, MetaCyc_GJMW_4314_MONOMER

Subsystem: Valine, leucine and isoleucine biosynthesis